Pathway: Ascorbate and aldarate metabolism - Bacillus amyloliquefaciens LFB112
KEGG pathway bamf00053
Organism: Bacillus amyloliquefaciens LFB112 (Prokaryotes > Bacteria > Bacilli > Bacillus)
Projected from a reference pathway through KEGG orthologs, so not all of it need apply to this organism.
Class: Metabolism > Carbohydrate metabolism

Reactions
  UDP-glucose => UDP-glucuronate. UDP-glucose + H2O + 2 NAD+ <=> UDP-glucuronate + 2 NADH + 2 H+ (R00286, EC 1.1.1.22). Catalysed by UDPglucose 6-dehydrogenase: U722_17555, U722_17945.
  L-Ribulose 5-phosphate <=> D-Xylulose 5-phosphate (R05850, EC 5.1.3.4). Catalysed by L-ribulose-5-phosphate 4-epimerase: sgbE (U722_14010).
  D-Glucuronolactone <=> D-Glucarate. D-Glucuronolactone + NAD+ + 2 H2O <=> D-Glucarate + NADH + H+ (R02957, EC 1.2.1.3). Catalysed by aldehyde dehydrogenase (NAD+): U722_10395, U722_14425, U722_19650.
  2,5-Dioxopentanoate <=> 2-Oxoglutarate. 2,5-Dioxopentanoate + NADP+ + H2O <=> 2-Oxoglutarate + NADPH + H+ (R00264, EC 1.2.1.3). Catalysed by aldehyde dehydrogenase (NAD+): U722_10395, U722_14425, U722_19650.
